One subsystem of Path2Models BMID000000141047, a genome-scale metabolic model of Bifidobacterium bifidum (strain PRL2010): 22 reactions and 24 genes.
The model assigns no subsystems; reactions are grouped by the KEGG pathway of their KEGG reaction, so a group may be only a fragment of its pathway. Arrows are two-way because the pipeline did not curate directions.

1. alpha-D-Glucose 6-phosphate ketol-isomerase, EC 5.3.1.9
   beta-D-fructofuranose 6-phosphate(2-) <-> alpha-D-glucose 6-phosphate(2-)  (intracellular)
   Genes: BBPR_0354 or MetaCyc_GHBC_347_MONOMER

2. alpha-D-Glucose 1-phosphate 1,6-phosphomutase, EC 5.4.2.10, 5.4.2.2, 5.4.2.5, 5.4.2.6, 5.4.2.8
   alpha-D-glucose 6-phosphate(2-) <-> alpha-D-glucose 1-phosphate(2-)  (intracellular)
   Genes: BBPR_1512 or MetaCyc_GHBC_1459_MONOMER

3. UTP:alpha-D-glucose-1-phosphate uridylyltransferase, EC 2.7.7.9
   H(+) + diphosphate(3-) + UDP-D-glucose(2-) <-> H(+) + UTP (3-) + alpha-D-glucose 1-phosphate(2-)  (intracellular)
   Genes: BBPR_0976 or MetaCyc_GHBC_939_MONOMER

4. ATP:alpha-D-glucose-1-phosphate adenylyltransferase, EC 2.7.7.27
   H(+) + ATP + alpha-D-glucose 1-phosphate(2-) <-> diphosphate(3-) + ADP-D-glucose  (intracellular)
   Genes: BBPR_0818 or MetaCyc_GHBC_786_MONOMER

5. ADP-glucose:1,4-alpha-D-glucan 4-alpha-D-glucosyltransferase, EC 2.4.1.21
   linear maltodextrin + ADP <-> ADP-D-glucose + linear maltodextrin  (intracellular)
   Genes: BBPR_0846

6. 1,4-alpha-D-Glucan:1,4-alpha-D-glucan 6-alpha-D-(1,4-alpha-D-glucano)-transferase, EC 2.4.1.18
   linear maltodextrin <-> starch  (intracellular)
   Genes: BBPR_0735

7. 1,4-alpha-D-Glucan:orthophosphate alpha-D-glucosyltransferase, EC 2.4.1.1
   linear maltodextrin + alpha-D-glucose 1-phosphate(2-) <-> starch + phosphate  (intracellular)
   Genes: BBPR_0092

8. R09995
   alpha,alpha-trehalose <-> starch  (intracellular)
   Genes: BBPR_0753 or BBPR_1566

9. 1,4-alpha-D-Glucan:1,4-alpha-D-glucan 4-alpha-D-glycosyltransferase, EC 2.4.1.25
   maltose <-> D-glucopyranose + linear maltodextrin  (intracellular)
   Genes: BBPR_1571 or BBPR_1390

10. alpha-maltose 1-phosphate:(1->4)-alpha-D-glucan 4-alpha-D-maltosyltransferase, EC 2.4.99.16
   linear maltodextrin + phosphate <-> alpha-maltose 1-phosphate + linear maltodextrin  (intracellular)
   Genes: BBPR_1658

11. Isomaltose 6-alpha-D-glucanohydrolase, EC 3.2.1.10, 3.2.1.21
   H2O + isomaltose <-> D-glucopyranose + alpha-D-glucose  (intracellular)
   Genes: MetaCyc_GHBC_1342_MONOMER

12. ATP:alpha-D-glucose 6-phosphotransferase, EC 2.7.1.1, 2.7.1.2
   H(+) + alpha-D-glucose 6-phosphate(2-) + ADP <-> ATP + alpha-D-glucose  (intracellular)
   Genes: BBPR_1416 or BBPR_0679

13. sucrose alpha-glucohydrolase, EC 3.2.1.20, 3.2.1.21, 3.2.1.22, 3.2.1.26, 3.2.1.48
   sucrose + H2O <-> beta-D-fructofuranose + alpha-D-glucose  (intracellular)
   Genes: BBPR_1390

14. maltose glucohydrolase, EC 3.2.1.20
   maltose + H2O <-> 2 alpha-D-glucose  (intracellular)
   Genes: BBPR_1390 or BBPR_1571

15. alpha-D-Glucose 6-phosphate phosphohydrolase, EC 3.1.3.9
   H2O + alpha-D-glucose 6-phosphate(2-) <-> phosphate + alpha-D-glucose  (intracellular)
   Genes: BBPR_0679 or BBPR_1416

16. ATP:D-fructose 6-phosphotransferase, EC 2.7.1.1, 2.7.1.4
   H(+) + ADP + beta-D-fructofuranose 6-phosphate(2-) <-> beta-D-fructofuranose + ATP  (intracellular)
   Genes: BBPR_0562 or MetaCyc_GHBC_541_MONOMER

17. sucrose:phosphate alpha-D-glucosyltransferase, EC 2.4.1.7
   sucrose + phosphate <-> beta-D-fructofuranose + alpha-D-glucose 1-phosphate(2-)  (intracellular)
   Genes: MetaCyc_GHBC_138_MONOMER

18. UDP-glucose:D-fructose 2-alpha-D-glucosyltransferase, EC 2.4.1.13
   H(+) + sucrose + UDP <-> beta-D-fructofuranose + UDP-D-glucose(2-)  (intracellular)

19. UDP-glucose:NAD+ 6-oxidoreductase, EC 1.1.1.22
   H2O + UDP-D-glucose(2-) + 2 NAD(+) <-> 3 H(+) + 2 NADH(2-) + UDP-alpha-D-glucuronate(3-)  (intracellular)
   Genes: MetaCyc_GHBC_911_MONOMER

20. UDP-D-glucuronate carboxy-lyase (UDP-D-xylose-forming), EC 4.1.1.35
   H(+) + UDP-alpha-D-glucuronate(3-) <-> CO(2) + UDP-alpha-D-xylose  (intracellular)
   Genes: MetaCyc_GHBC_674_MONOMER

21. CTP:alpha-D-glucose-1-phosphate cytidylyltransferase, EC 2.7.7.33
   H(+) + diphosphate(3-) + CDP-D-glucose(2-) <-> H(+) + CTP(3-) + alpha-D-glucose 1-phosphate(2-)  (intracellular)

22. beta-D-Glucose 1-phosphate 1,6-phosphomutase, EC 5.4.2.6
   beta-D-glucose 1-phosphate(2-) <-> beta-D-glucose 6-phosphate(2-)  (intracellular)

Subsystem: Starch and sucrose metabolism